One subsystem of Model Exported from COBRA Toolbox (emilpaulitz/PCM), a genome-scale metabolic model of an organism or community that the file does not name: 8 reactions and 70 genes (part 40 of 68).

(continued) ATTanz_1_3G30260 and ATTanz_1_3G46540 and ATTanz_1_4G28350 and AtCg00070 and AtCg00080 and AtCg00220 and AtCg00270 and AtCg00300 and AtCg00550 and AtCg00560 and AtCg00570 and AtCg00580 and AtCg00690 and AtCg00700) or (ATTanz_1_CG10190 and ATTanz_1_CG10500 and ATTanz_1_CG11150 and ATTanz_1_CG11570 and ATTanz_1_1G15490 and ATTanz_1_1G42390 and ATTanz_1_1G59910 and ATTanz_1_1G70640 and ATTanz_1_2G14190 and ATTanz_1_2G29960 and ATTanz_1_3G30260 and ATTanz_1_3G46540 and ATTanz_1_4G28350 and AtCg00070 and AtCg00080 and AtCg00220 and AtCg00270 and AtCg00300 and AtCg00550 and AtCg00560 and AtCg00570 and AtCg00580 and AtCg00690 and AtCg00700) or (ATTanz_1_CG10110 and ATTanz_1_CG10590 and ATTanz_1_CG11350 and ATTanz_1_CG11360 and ATTanz_1_1G15490 and ATTanz_1_1G42390 and ATTanz_1_1G59910 and ATTanz_1_1G70640 and ATTanz_1_2G14190 and ATTanz_1_2G29960 and ATTanz_1_3G30260 and ATTanz_1_3G46540 and ATTanz_1_4G28350 and AtCg00070 and AtCg00080 and AtCg00220 and AtCg00270 and AtCg00300 and AtCg00550 and AtCg00560 and AtCg00570 and AtCg00580 and AtCg00690 and AtCg00700) or (ATTanz_1_CG10110 and ATTanz_1_CG10590 and ATTanz_1_CG11260 and ATTanz_1_CG11450 and ATTanz_1_1G15490 and ATTanz_1_1G42390 and ATTanz_1_1G59910 and ATTanz_1_1G70640 and ATTanz_1_2G14190 and ATTanz_1_2G29960 and ATTanz_1_3G30260 and ATTanz_1_3G46540 and ATTanz_1_4G28350 and AtCg00070 and AtCg00080 and AtCg00220 and AtCg00270 and AtCg00300 and AtCg00550 and AtCg00560 and AtCg00570 and AtCg00580 and AtCg00690 and AtCg00700) or (ATTanz_1_CG10110 and ATTanz_1_CG10590 and ATTanz_1_CG11250 and ATTanz_1_CG11460 and ATTanz_1_1G15490 and ATTanz_1_1G42390 and ATTanz_1_1G59910 and ATTanz_1_1G70640 and ATTanz_1_2G14190 and ATTanz_1_2G29960 and ATTanz_1_3G30260 and ATTanz_1_3G46540 and ATTanz_1_4G28350 and AtCg00070 and AtCg00080 and AtCg00220 and AtCg00270 and AtCg00300 and AtCg00550 and AtCg00560 and AtCg00570 and AtCg00580 and AtCg00690 and AtCg00700) or (ATTanz_1_CG10360 and ATTanz_1_CG10540 and ATTanz_1_CG10930 and ATTanz_1_CG11570 and ATTanz_1_1G15490 and ATTanz_1_1G42390 and ATTanz_1_1G59910 and ATTanz_1_1G70640 and ATTanz_1_2G14190 and ATTanz_1_2G29960 and ATTanz_1_3G30260 and ATTanz_1_3G46540 and ATTanz_1_4G28350 and AtCg00070 and AtCg00080 and AtCg00220 and AtCg00270 and AtCg00300 and AtCg00550 and AtCg00560 and AtCg00570 and AtCg00580 and AtCg00690 and AtCg00700) or (ATTanz_1_CG10360 and ATTanz_1_CG10430 and ATTanz_1_CG11260 and ATTanz_1_CG11350 and ATTanz_1_1G15490 and ATTanz_1_1G42390 and ATTanz_1_1G59910 and ATTanz_1_1G70640 and ATTanz_1_2G14190 and ATTanz_1_2G29960 and ATTanz_1_3G30260 and ATTanz_1_3G46540 and ATTanz_1_4G28350 and AtCg00070 and AtCg00080 and AtCg00220 and AtCg00270 and AtCg00300 and AtCg00550 and AtCg00560 and AtCg00570 and AtCg00580 and AtCg00690 and AtCg00700) or (ATTanz_1_CG10360 and ATTanz_1_CG10430 and ATTanz_1_CG11250 and ATTanz_1_CG11360 and ATTanz_1_1G15490 and ATTanz_1_1G42390 and ATTanz_1_1G59910 and ATTanz_1_1G70640 and ATTanz_1_2G14190 and ATTanz_1_2G29960 and ATTanz_1_3G30260 and ATTanz_1_3G46540 and ATTanz_1_4G28350 and AtCg00070 and AtCg00080 and AtCg00220 and AtCg00270 and AtCg00300 and AtCg00550 and AtCg00560 and AtCg00570 and AtCg00580 and AtCg00690 and AtCg00700) or (ATTanz_1_CG10360 and ATTanz_1_CG10430 and ATTanz_1_CG11160 and ATTanz_1_CG11450 and ATTanz_1_1G15490 and ATTanz_1_1G42390 and ATTanz_1_1G59910 and ATTanz_1_1G70640 and ATTanz_1_2G14190 and ATTanz_1_2G29960 and ATTanz_1_3G30260 and ATTanz_1_3G46540 and ATTanz_1_4G28350 and AtCg00070 and AtCg00080 and AtCg00220 and AtCg00270 and AtCg00300 and AtCg00550 and AtCg00560 and AtCg00570 and AtCg00580 and AtCg00690 and AtCg00700) or (ATTanz_1_CG10360 and ATTanz_1_CG10430 and ATTanz_1_CG11150 and ATTanz_1_CG11460 and ATTanz_1_1G15490 and ATTanz_1_1G42390 and ATTanz_1_1G59910 and ATTanz_1_1G70640 and ATTanz_1_2G14190 and ATTanz_1_2G29960 and ATTanz_1_3G30260 and ATTanz_1_3G46540 and ATTanz_1_4G28350 and AtCg00070 and AtCg00080 and AtCg00220 and AtCg00270 and AtCg00300 and AtCg00550 and AtCg00560 and AtCg00570 and AtCg00580 and AtCg00690 and AtCg00700) or (ATTanz_1_CG10300 and ATTanz_1_CG10590 and ATTanz_1_CG11250 and ATTanz_1_CG11260 and ATTanz_1_1G15490 and ATTanz_1_1G42390 and ATTanz_1_1G59910 and ATTanz_1_1G70640 and ATTanz_1_2G14190 and ATTanz_1_2G29960 and ATTanz_1_3G30260 and ATTanz_1_3G46540 and ATTanz_1_4G28350 and AtCg00070 and AtCg00080 and AtCg00220 and AtCg00270 and AtCg00300 and AtCg00550 and AtCg00560 and AtCg00570 and AtCg00580 and AtCg00690 and AtCg00700) or (ATTanz_1_CG10300 and ATTanz_1_CG10590 and ATTanz_1_CG11160 and ATTanz_1_CG11350 and ATTanz_1_1G15490 and ATTanz_1_1G42390 and ATTanz_1_1G59910 and ATTanz_1_1G70640 and ATTanz_1_2G14190 and ATTanz_1_2G29960 and ATTanz_1_3G30260 and ATTanz_1_3G46540 and ATTanz_1_4G28350 and AtCg00070 and AtCg00080 and AtCg00220 and AtCg00270 and AtCg00300 and AtCg00550 and AtCg00560 and AtCg00570 and AtCg00580 and AtCg00690 and AtCg00700) or (ATTanz_1_CG10300 and ATTanz_1_CG10590 and ATTanz_1_CG11150 and ATTanz_1_CG11360 and ATTanz_1_1G15490 and ATTanz_1_1G42390 and ATTanz_1_1G59910 and ATTanz_1_1G70640 and ATTanz_1_2G14190 and ATTanz_1_2G29960 and ATTanz_1_3G30260 and ATTanz_1_3G46540 and ATTanz_1_4G28350 and AtCg00070 and AtCg00080 and AtCg00220 and AtCg00270 and AtCg00300 and AtCg00550 and AtCg00560 and AtCg00570 and AtCg00580 and AtCg00690 and AtCg00700) or (ATTanz_1_CG10300 and ATTanz_1_CG10500 and ATTanz_1_CG11030 and ATTanz_1_CG11570 and ATTanz_1_1G15490 and ATTanz_1_1G42390 and ATTanz_1_1G59910 and ATTanz_1_1G70640 and ATTanz_1_2G14190 and ATTanz_1_2G29960 and ATTanz_1_3G30260 and ATTanz_1_3G46540 and ATTanz_1_4G28350 and AtCg00070 and AtCg00080 and AtCg00220 and AtCg00270 and AtCg00300 and AtCg00550 and AtCg00560 and AtCg00570 and AtCg00580 and AtCg00690 and AtCg00700) or (ATTanz_1_CG10190 and ATTanz_1_CG10500 and ATTanz_1_CG11350 and ATTanz_1_CG11360 and ATTanz_1_1G15490 and ATTanz_1_1G42390 and ATTanz_1_1G59910 and ATTanz_1_1G70640 and ATTanz_1_2G14190 and ATTanz_1_2G29960 and ATTanz_1_3G30260 and ATTanz_1_3G46540 and ATTanz_1_4G28350 and AtCg00070 and AtCg00080 and AtCg00220 and AtCg00270 and AtCg00300 and AtCg00550 and AtCg00560 and AtCg00570 and AtCg00580 and AtCg00690 and AtCg00700) or (ATTanz_1_CG10190 and ATTanz_1_CG10500 and ATTanz_1_CG11260 and ATTanz_1_CG11450 and ATTanz_1_1G15490 and ATTanz_1_1G42390 and ATTanz_1_1G59910 and ATTanz_1_1G70640 and ATTanz_1_2G14190 and ATTanz_1_2G29960 and ATTanz_1_3G30260 and ATTanz_1_3G46540 and ATTanz_1_4G28350 and AtCg00070 and AtCg00080 and AtCg00220 and AtCg00270 and AtCg00300 and AtCg00550 and AtCg00560 and AtCg00570 and AtCg00580 and AtCg00690 and AtCg00700) or (ATTanz_1_CG10190 and ATTanz_1_CG10500 and ATTanz_1_CG11250 and ATTanz_1_CG11460 and ATTanz_1_1G15490 and ATTanz_1_1G42390 and ATTanz_1_1G59910 and ATTanz_1_1G70640 and ATTanz_1_2G14190 and ATTanz_1_2G29960 and ATTanz_1_3G30260 and ATTanz_1_3G46540 and ATTanz_1_4G28350 and AtCg00070 and AtCg00080 and AtCg00220 and AtCg00270 and AtCg00300 and AtCg00550 and AtCg00560 and AtCg00570 and AtCg00580 and AtCg00690 and AtCg00700) or (ATTanz_1_CG10040 and ATTanz_1_CG10540 and ATTanz_1_CG11250 and ATTanz_1_CG11570 and ATTanz_1_1G15490 and ATTanz_1_1G42390 and ATTanz_1_1G59910 and ATTanz_1_1G70640 and ATTanz_1_2G14190 and ATTanz_1_2G29960 and ATTanz_1_3G30260 and ATTanz_1_3G46540 and ATTanz_1_4G28350 and AtCg00070 and AtCg00080 and AtCg00220 and AtCg00270 and AtCg00300 and AtCg00550 and AtCg00560 and AtCg00570 and AtCg00580 and AtCg00690 and AtCg00700) or (ATTanz_1_CG10360 and ATTanz_1_CG10540 and ATTanz_1_CG11040 and ATTanz_1_CG11450 and ATTanz_1_1G15490 and ATTanz_1_1G42390 and ATTanz_1_1G59910 and ATTanz_1_1G70640 and ATTanz_1_2G14190 and ATTanz_1_2G29960 and ATTanz_1_3G30260 and ATTanz_1_3G46540 and ATTanz_1_4G28350 and AtCg00070 and AtCg00080 and AtCg00220 and AtCg00270 and AtCg00300 and AtCg00550 and AtCg00560 and AtCg00570 and AtCg00580 and AtCg00690 and AtCg00700) or (ATTanz_1_CG10360 and ATTanz_1_CG10540 and ATTanz_1_CG11030 and ATTanz_1_CG11460 and ATTanz_1_1G15490 and ATTanz_1_1G42390 and ATTanz_1_1G59910 and ATTanz_1_1G70640 and ATTanz_1_2G14190 and ATTanz_1_2G29960 and ATTanz_1_3G30260 and ATTanz_1_3G46540 and ATTanz_1_4G28350 and AtCg00070 and AtCg00080 and AtCg00220 and AtCg00270 and AtCg00300 and AtCg00550 and AtCg00560 and AtCg00570 and AtCg00580 and AtCg00690 and AtCg00700) or (ATTanz_1_CG10360 and ATTanz_1_CG10430 and ATTanz_1_CG11030 and ATTanz_1_CG11570 and ATTanz_1_1G15490 and ATTanz_1_1G42390 and ATTanz_1_1G59910 and ATTanz_1_1G70640 and ATTanz_1_2G14190 and ATTanz_1_2G29960 and ATTanz_1_3G30260 and ATTanz_1_3G46540 and ATTanz_1_4G28350 and AtCg00070 and AtCg00080 and AtCg00220 and AtCg00270 and AtCg00300 and AtCg00550 and AtCg00560 and AtCg00570 and AtCg00580 and AtCg00690 and AtCg00700) or (ATTanz_1_CG10300 and ATTanz_1_CG10590 and ATTanz_1_CG10930 and ATTanz_1_CG11570 and ATTanz_1_1G15490 and ATTanz_1_1G42390 and ATTanz_1_1G59910 and ATTanz_1_1G70640 and ATTanz_1_2G14190 and ATTanz_1_2G29960 and ATTanz_1_3G30260 and ATTanz_1_3G46540 and ATTanz_1_4G28350 and AtCg00070 and AtCg00080 and AtCg00220 and AtCg00270 and AtCg00300 and AtCg00550 and AtCg00560 and AtCg00570 and AtCg00580 and AtCg00690 and AtCg00700) or (ATTanz_1_CG10190 and ATTanz_1_CG10590 and ATTanz_1_CG11260 and ATTanz_1_CG11350 and ATTanz_1_1G15490 and ATTanz_1_1G42390 and ATTanz_1_1G59910 and ATTanz_1_1G70640 and ATTanz_1_2G14190 and ATTanz_1_2G29960 and ATTanz_1_3G30260 and ATTanz_1_3G46540 and ATTanz_1_4G28350 and AtCg00070 and AtCg00080 and AtCg00220 and AtCg00270 and AtCg00300 and AtCg00550 and AtCg00560 and AtCg00570 and AtCg00580 and AtCg00690 and AtCg00700) or (ATTanz_1_CG10190 and ATTanz_1_CG10590 and ATTanz_1_CG11250 and ATTanz_1_CG11360 and ATTanz_1_1G15490 and ATTanz_1_1G42390 and ATTanz_1_1G59910 and ATTanz_1_1G70640 and ATTanz_1_2G14190 and ATTanz_1_2G29960 and ATTanz_1_3G30260 and ATTanz_1_3G46540 and ATTanz_1_4G28350 and AtCg00070 and AtCg00080 and AtCg00220 and AtCg00270 and AtCg00300 and AtCg00550 and AtCg00560 and AtCg00570 and AtCg00580 and AtCg00690 and AtCg00700) or (ATTanz_1_CG10190 and ATTanz_1_CG10590 and ATTanz_1_CG11160 and ATTanz_1_CG11450 and ATTanz_1_1G15490 and ATTanz_1_1G42390 and ATTanz_1_1G59910 and ATTanz_1_1G70640 and ATTanz_1_2G14190 and ATTanz_1_2G29960 and ATTanz_1_3G30260 and ATTanz_1_3G46540 and ATTanz_1_4G28350 and AtCg00070 and AtCg00080 and AtCg00220 and AtCg00270 and AtCg00300 and AtCg00550 and AtCg00560 and AtCg00570 and AtCg00580 and AtCg00690 and AtCg00700) or (ATTanz_1_CG10190 and ATTanz_1_CG10590 and ATTanz_1_CG11150 and ATTanz_1_CG11460 and ATTanz_1_1G15490 and ATTanz_1_1G42390 and ATTanz_1_1G59910 and ATTanz_1_1G70640 and ATTanz_1_2G14190 and ATTanz_1_2G29960 and ATTanz_1_3G30260 and ATTanz_1_3G46540 and ATTanz_1_4G28350 and AtCg00070 and AtCg00080 and AtCg00220 and AtCg00270 and AtCg00300 and AtCg00550 and AtCg00560 and AtCg00570 and AtCg00580 and AtCg00690 and AtCg00700) or (ATTanz_1_CG10040 and ATTanz_1_CG10540 and ATTanz_1_CG11360 and ATTanz_1_CG11450 and ATTanz_1_1G15490 and ATTanz_1_1G42390 and ATTanz_1_1G59910 and ATTanz_1_1G70640 and ATTanz_1_2G14190 and ATTanz_1_2G29960 and ATTanz_1_3G30260 and ATTanz_1_3G46540 and ATTanz_1_4G28350 and AtCg00070 and AtCg00080 and AtCg00220 and AtCg00270 and AtCg00300 and AtCg00550 and AtCg00560 and AtCg00570 and AtCg00580 and AtCg00690 and AtCg00700) or (ATTanz_1_CG10040 and ATTanz_1_CG10540 and ATTanz_1_CG11350 and ATTanz_1_CG11460 and ATTanz_1_1G15490 and ATTanz_1_1G42390 and ATTanz_1_1G59910 and ATTanz_1_1G70640 and ATTanz_1_2G14190 and ATTanz_1_2G29960 and ATTanz_1_3G30260 and ATTanz_1_3G46540 and ATTanz_1_4G28350 and AtCg00070 and AtCg00080 and AtCg00220 and AtCg00270 and AtCg00300 and AtCg00550 and AtCg00560 and AtCg00570 and AtCg00580 and AtCg00690 and AtCg00700) or (ATTanz_1_CG10040 and ATTanz_1_CG10430 and ATTanz_1_CG11350 and ATTanz_1_CG11570 and ATTanz_1_1G15490 and ATTanz_1_1G42390 and ATTanz_1_1G59910 and ATTanz_1_1G70640 and ATTanz_1_2G14190 and ATTanz_1_2G29960 and ATTanz_1_3G30260 and ATTanz_1_3G46540 and ATTanz_1_4G28350 and AtCg00070 and AtCg00080 and AtCg00220 and AtCg00270 and AtCg00300 and AtCg00550 and AtCg00560 and AtCg00570 and AtCg00580 and AtCg00690 and AtCg00700) or (ATTanz_1_CG10300 and ATTanz_1_CG10590 and ATTanz_1_CG11040 and ATTanz_1_CG11450 and ATTanz_1_1G15490 and ATTanz_1_1G42390 and ATTanz_1_1G59910 and ATTanz_1_1G70640 and ATTanz_1_2G14190 and ATTanz_1_2G29960 and ATTanz_1_3G30260 and ATTanz_1_3G46540 and ATTanz_1_4G28350 and AtCg00070 and AtCg00080 and AtCg00220 and AtCg00270 and AtCg00300 and AtCg00550 and AtCg00560 and AtCg00570 and AtCg00580 and AtCg00690 and AtCg00700) or (ATTanz_1_CG10300 and ATTanz_1_CG10590 and ATTanz_1_CG11030 and ATTanz_1_CG11460 and ATTanz_1_1G15490 and ATTanz_1_1G42390 and ATTanz_1_1G59910 and ATTanz_1_1G70640 and ATTanz_1_2G14190 and ATTanz_1_2G29960 and ATTanz_1_3G30260 and ATTanz_1_3G46540 and ATTanz_1_4G28350 and AtCg00070 and AtCg00080 and AtCg00220 and AtCg00270 and AtCg00300 and AtCg00550 and AtCg00560 and AtCg00570 and AtCg00580 and AtCg00690 and AtCg00700) or (ATTanz_1_CG10190 and ATTanz_1_CG10590 and ATTanz_1_CG11030 and ATTanz_1_CG11570 and ATTanz_1_1G15490 and ATTanz_1_1G42390 and ATTanz_1_1G59910 and ATTanz_1_1G70640 and ATTanz_1_2G14190 and ATTanz_1_2G29960 and ATTanz_1_3G30260 and ATTanz_1_3G46540 and ATTanz_1_4G28350 and AtCg00070 and AtCg00080 and AtCg00220 and AtCg00270 and AtCg00300 and AtCg00550 and AtCg00560 and AtCg00570 and AtCg00580 and AtCg00690 and AtCg00700) or (ATTanz_1_CG10040 and ATTanz_1_CG10430 and ATTanz_1_CG11450 and ATTanz_1_CG11460 and ATTanz_1_1G15490 and ATTanz_1_1G42390 and ATTanz_1_1G59910 and ATTanz_1_1G70640 and ATTanz_1_2G14190 and ATTanz_1_2G29960 and ATTanz_1_3G30260 and ATTanz_1_3G46540 and ATTanz_1_4G28350 and AtCg00070 and AtCg00080 and AtCg00220 and AtCg00270 and AtCg00300 and AtCg00550 and AtCg00560 and AtCg00570 and AtCg00580 and AtCg00690 and AtCg00700) or (ATTanz_1_CG10360 and ATTanz_1_CG10500 and ATTanz_1_CG11250 and ATTanz_1_CG11260 and ATTanz_1_1G15490 and ATTanz_1_1G42390 and ATTanz_1_1G59910 and ATTanz_1_1G70640 and ATTanz_1_2G14190 and ATTanz_1_2G29960 and ATTanz_1_3G30260 and ATTanz_1_3G46540 and ATTanz_1_4G28350 and AtCg00070 and AtCg00080 and AtCg00220 and AtCg00270 and AtCg00300 and AtCg00550 and AtCg00560 and AtCg00570 and AtCg00580 and AtCg00690 and AtCg00700) or (ATTanz_1_CG10360 and ATTanz_1_CG10500 and ATTanz_1_CG11160 and ATTanz_1_CG11350 and ATTanz_1_1G15490 and ATTanz_1_1G42390 and ATTanz_1_1G59910 and ATTanz_1_1G70640 and ATTanz_1_2G14190 and ATTanz_1_2G29960 and ATTanz_1_3G30260 and ATTanz_1_3G46540 and ATTanz_1_4G28350 and AtCg00070 and AtCg00080 and AtCg00220 and AtCg00270 and AtCg00300 and AtCg00550 and AtCg00560 and AtCg00570 and AtCg00580 and AtCg00690 and AtCg00700) or (ATTanz_1_CG10360 and ATTanz_1_CG10500 and ATTanz_1_CG11150 and ATTanz_1_CG11360 and ATTanz_1_1G15490 and ATTanz_1_1G42390 and ATTanz_1_1G59910 and ATTanz_1_1G70640 and ATTanz_1_2G14190 and ATTanz_1_2G29960 and ATTanz_1_3G30260 and ATTanz_1_3G46540 and ATTanz_1_4G28350 and AtCg00070 and AtCg00080 and AtCg00220 and AtCg00270 and AtCg00300 and AtCg00550 and AtCg00560 and AtCg00570 and AtCg00580 and AtCg00690 and AtCg00700) or (ATTanz_1_CG10110 and ATTanz_1_CG10540 and ATTanz_1_CG11150 and ATTanz_1_CG11570 and ATTanz_1_1G15490 and ATTanz_1_1G42390 and ATTanz_1_1G59910 and ATTanz_1_1G70640 and ATTanz_1_2G14190 and ATTanz_1_2G29960 and ATTanz_1_3G30260 and ATTanz_1_3G46540 and ATTanz_1_4G28350 and AtCg00070 and AtCg00080 and AtCg00220 and AtCg00270 and AtCg00300 and AtCg00550 and AtCg00560 and AtCg00570 and AtCg00580 and AtCg00690 and AtCg00700) or (ATTanz_1_CG10360 and ATTanz_1_CG10590 and ATTanz_1_CG11160 and ATTanz_1_CG11250 and ATTanz_1_1G15490 and ATTanz_1_1G42390 and ATTanz_1_1G59910 and ATTanz_1_1G70640 and ATTanz_1_2G14190 and ATTanz_1_2G29960 and ATTanz_1_3G30260 and ATTanz_1_3G46540 and ATTanz_1_4G28350 and AtCg00070 and AtCg00080 and AtCg00220 and AtCg00270 and AtCg00300 and AtCg00550 and AtCg00560 and AtCg00570 and AtCg00580 and AtCg00690 and AtCg00700) or (ATTanz_1_CG10360 and ATTanz_1_CG10590 and ATTanz_1_CG11150 and ATTanz_1_CG11260 and ATTanz_1_1G15490 and ATTanz_1_1G42390 and ATTanz_1_1G59910 and ATTanz_1_1G70640 and ATTanz_1_2G14190 and ATTanz_1_2G29960 and ATTanz_1_3G30260 and ATTanz_1_3G46540 and ATTanz_1_4G28350 and AtCg00070 and AtCg00080 and AtCg00220 and AtCg00270 and AtCg00300 and AtCg00550 and AtCg00560 and AtCg00570 and AtCg00580 and AtCg00690 and AtCg00700) or (ATTanz_1_CG10360 and ATTanz_1_CG10500 and ATTanz_1_CG10930 and ATTanz_1_CG11570 and ATTanz_1_1G15490 and ATTanz_1_1G42390 and ATTanz_1_1G59910 and ATTanz_1_1G70640 and ATTanz_1_2G14190 and ATTanz_1_2G29960 and ATTanz_1_3G30260 and ATTanz_1_3G46540 and ATTanz_1_4G28350 and AtCg00070 and AtCg00080 and AtCg00220 and AtCg00270 and AtCg00300 and AtCg00550 and AtCg00560 and AtCg00570 and AtCg00580 and AtCg00690 and AtCg00700) or (ATTanz_1_CG10110 and ATTanz_1_CG10540 and ATTanz_1_CG11350 and ATTanz_1_CG11360 and ATTanz_1_1G15490 and ATTanz_1_1G42390 and ATTanz_1_1G59910 and ATTanz_1_1G70640 and ATTanz_1_2G14190 and ATTanz_1_2G29960 and ATTanz_1_3G30260 and ATTanz_1_3G46540 and ATTanz_1_4G28350 and AtCg00070 and AtCg00080 and AtCg00220 and AtCg00270 and AtCg00300 and AtCg00550 and AtCg00560 and AtCg00570 and AtCg00580 and AtCg00690 and AtCg00700) or (ATTanz_1_CG10110 and ATTanz_1_CG10540 and ATTanz_1_CG11260 and ATTanz_1_CG11450 and ATTanz_1_1G15490 and ATTanz_1_1G42390 and ATTanz_1_1G59910 and ATTanz_1_1G70640 and ATTanz_1_2G14190 and ATTanz_1_2G29960 and ATTanz_1_3G30260 and ATTanz_1_3G46540 and ATTanz_1_4G28350 and AtCg00070 and AtCg00080 and AtCg00220 and AtCg00270 and AtCg00300 and AtCg00550 and AtCg00560 and AtCg00570 and AtCg00580 and AtCg00690 and AtCg00700) or (ATTanz_1_CG10110 and ATTanz_1_CG10540 and ATTanz_1_CG11250 and ATTanz_1_CG11460 and ATTanz_1_1G15490 and ATTanz_1_1G42390 and ATTanz_1_1G59910 and ATTanz_1_1G70640 and ATTanz_1_2G14190 and ATTanz_1_2G29960 and ATTanz_1_3G30260 and ATTanz_1_3G46540 and ATTanz_1_4G28350 and AtCg00070 and AtCg00080 and AtCg00220 and AtCg00270 and AtCg00300 and AtCg00550 and AtCg00560 and AtCg00570 and AtCg00580 and AtCg00690 and AtCg00700) or (ATTanz_1_CG10110 and ATTanz_1_CG10430 and ATTanz_1_CG11250 and ATTanz_1_CG11570 and ATTanz_1_1G15490 and ATTanz_1_1G42390 and ATTanz_1_1G59910 and ATTanz_1_1G70640 and ATTanz_1_2G14190 and ATTanz_1_2G29960 and ATTanz_1_3G30260 and ATTanz_1_3G46540 and ATTanz_1_4G28350 and AtCg00070 and AtCg00080 and AtCg00220 and AtCg00270 and AtCg00300 and AtCg00550 and AtCg00560 and AtCg00570 and AtCg00580 and AtCg00690 and AtCg00700) or (ATTanz_1_CG10040 and ATTanz_1_CG10500 and ATTanz_1_CG11250 and ATTanz_1_CG11570 and ATTanz_1_1G15490 and ATTanz_1_1G42390 and ATTanz_1_1G59910 and ATTanz_1_1G70640 and ATTanz_1_2G14190 and ATTanz_1_2G29960 and ATTanz_1_3G30260 and ATTanz_1_3G46540 and ATTanz_1_4G28350 and AtCg00070 and AtCg00080 and AtCg00220 and AtCg00270 and AtCg00300 and AtCg00550 and AtCg00560 and AtCg00570 and AtCg00580 and AtCg00690 and AtCg00700) or (ATTanz_1_CG10360 and ATTanz_1_CG10500 and ATTanz_1_CG11040 and ATTanz_1_CG11450 and ATTanz_1_1G15490 and ATTanz_1_1G42390 and ATTanz_1_1G59910 and ATTanz_1_1G70640 and ATTanz_1_2G14190 and ATTanz_1_2G29960 and ATTanz_1_3G30260 and ATTanz_1_3G46540 and ATTanz_1_4G28350 and AtCg00070 and AtCg00080 and AtCg00220 and AtCg00270 and AtCg00300 and AtCg00550 and AtCg00560 and AtCg00570 and AtCg00580 and AtCg00690 and AtCg00700) or (ATTanz_1_CG10360 and ATTanz_1_CG10500 and ATTanz_1_CG11030 and ATTanz_1_CG11460 and ATTanz_1_1G15490 and ATTanz_1_1G42390 and ATTanz_1_1G59910 and ATTanz_1_1G70640 and ATTanz_1_2G14190 and ATTanz_1_2G29960 and ATTanz_1_3G30260 and ATTanz_1_3G46540 and ATTanz_1_4G28350 and AtCg00070 and AtCg00080 and AtCg00220 and AtCg00270 and AtCg00300 and AtCg00550 and AtCg00560 and AtCg00570 and AtCg00580 and AtCg00690 and AtCg00700) or (ATTanz_1_CG10300 and ATTanz_1_CG10540 and ATTanz_1_CG11250 and ATTanz_1_CG11260 and ATTanz_1_1G15490 and ATTanz_1_1G42390 and ATTanz_1_1G59910 and ATTanz_1_1G70640 and ATTanz_1_2G14190 and ATTanz_1_2G29960 and ATTanz_1_3G30260 and ATTanz_1_3G46540 and ATTanz_1_4G28350 and AtCg00070 and AtCg00080 and AtCg00220 and AtCg00270 and AtCg00300 and AtCg00550 and AtCg00560 and AtCg00570 and AtCg00580 and AtCg00690 and AtCg00700) or (ATTanz_1_CG10300 and ATTanz_1_CG10540 and ATTanz_1_CG11160 and ATTanz_1_CG11350 and ATTanz_1_1G15490 and ATTanz_1_1G42390 and ATTanz_1_1G59910 and ATTanz_1_1G70640 and ATTanz_1_2G14190 and ATTanz_1_2G29960 and ATTanz_1_3G30260 and ATTanz_1_3G46540 and ATTanz_1_4G28350 and AtCg00070 and AtCg00080 and AtCg00220 and AtCg00270 and AtCg00300 and AtCg00550 and AtCg00560 and AtCg00570 and AtCg00580 and AtCg00690 and AtCg00700) or (ATTanz_1_CG10300 and ATTanz_1_CG10540 and ATTanz_1_CG11150 and ATTanz_1_CG11360 and ATTanz_1_1G15490 and ATTanz_1_1G42390 and ATTanz_1_1G59910 and ATTanz_1_1G70640 and ATTanz_1_2G14190 and ATTanz_1_2G29960 and ATTanz_1_3G30260 and ATTanz_1_3G46540 and ATTanz_1_4G28350 and AtCg00070 and AtCg00080 and AtCg00220 and AtCg00270 and AtCg00300 and AtCg00550 and AtCg00560 and AtCg00570 and AtCg00580 and AtCg00690 and AtCg00700) or (ATTanz_1_CG10110 and ATTanz_1_CG10430 and ATTanz_1_CG11360 and ATTanz_1_CG11450 and ATTanz_1_1G15490 and ATTanz_1_1G42390 and ATTanz_1_1G59910 and ATTanz_1_1G70640 and ATTanz_1_2G14190 and ATTanz_1_2G29960 and ATTanz_1_3G30260 and ATTanz_1_3G46540 and ATTanz_1_4G28350 and AtCg00070 and AtCg00080 and AtCg00220 and AtCg00270 and AtCg00300 and AtCg00550 and AtCg00560 and AtCg00570 and AtCg00580 and AtCg00690 and AtCg00700) or (ATTanz_1_CG10110 and ATTanz_1_CG10430 and ATTanz_1_CG11350 and ATTanz_1_CG11460 and ATTanz_1_1G15490 and ATTanz_1_1G42390 and ATTanz_1_1G59910 and ATTanz_1_1G70640 and ATTanz_1_2G14190 and ATTanz_1_2G29960 and ATTanz_1_3G30260 and ATTanz_1_3G46540 and ATTanz_1_4G28350 and AtCg00070 and AtCg00080 and AtCg00220 and AtCg00270 and AtCg00300 and AtCg00550 and AtCg00560 and AtCg00570 and AtCg00580 and AtCg00690 and AtCg00700) or (ATTanz_1_CG10040 and ATTanz_1_CG10590 and ATTanz_1_CG11150 and ATTanz_1_CG11570 and ATTanz_1_1G15490 and ATTanz_1_1G42390 and ATTanz_1_1G59910 and ATTanz_1_1G70640 and ATTanz_1_2G14190 and ATTanz_1_2G29960 and ATTanz_1_3G30260 and ATTanz_1_3G46540 and ATTanz_1_4G28350 and AtCg00070 and AtCg00080 and AtCg00220 and AtCg00270 and AtCg00300 and AtCg00550 and AtCg00560 and AtCg00570 and AtCg00580 and AtCg00690 and AtCg00700) or (ATTanz_1_CG10040 and ATTanz_1_CG10500 and ATTanz_1_CG11360 and ATTanz_1_CG11450 and ATTanz_1_1G15490 and ATTanz_1_1G42390 and ATTanz_1_1G59910 and ATTanz_1_1G70640 and ATTanz_1_2G14190 and ATTanz_1_2G29960 and ATTanz_1_3G30260 and ATTanz_1_3G46540 and ATTanz_1_4G28350 and AtCg00070 and AtCg00080 and AtCg00220 and AtCg00270 and AtCg00300 and AtCg00550 and AtCg00560 and AtCg00570 and AtCg00580 and AtCg00690 and AtCg00700) or (ATTanz_1_CG10040 and ATTanz_1_CG10500 and ATTanz_1_CG11350 and ATTanz_1_CG11460 and ATTanz_1_1G15490 and ATTanz_1_1G42390 and ATTanz_1_1G59910 and ATTanz_1_1G70640 and ATTanz_1_2G14190 and ATTanz_1_2G29960 and ATTanz_1_3G30260 and ATTanz_1_3G46540 and ATTanz_1_4G28350 and AtCg00070 and AtCg00080 and AtCg00220 and AtCg00270 and AtCg00300 and AtCg00550 and AtCg00560 and AtCg00570 and AtCg00580 and AtCg00690 and AtCg00700) or (ATTanz_1_CG10360 and ATTanz_1_CG10590 and ATTanz_1_CG11040 and ATTanz_1_CG11350 and ATTanz_1_1G15490 and ATTanz_1_1G42390 and ATTanz_1_1G59910 and ATTanz_1_1G70640 and ATTanz_1_2G14190 and ATTanz_1_2G29960 and ATTanz_1_3G30260 and ATTanz_1_3G46540 and ATTanz_1_4G28350 and AtCg00070 and AtCg00080 and AtCg00220 and AtCg00270 and AtCg00300 and AtCg00550 and AtCg00560 and AtCg00570 and AtCg00580 and AtCg00690 and AtCg00700) or (ATTanz_1_CG10360 and ATTanz_1_CG10590 and ATTanz_1_CG11030 and ATTanz_1_CG11360 and ATTanz_1_1G15490 and ATTanz_1_1G42390 and ATTanz_1_1G59910 and ATTanz_1_1G70640 and ATTanz_1_2G14190 and ATTanz_1_2G29960 and ATTanz_1_3G30260 and ATTanz_1_3G46540 and ATTanz_1_4G28350 and AtCg00070 and AtCg00080 and AtCg00220 and AtCg00270 and AtCg00300 and AtCg00550 and AtCg00560 and AtCg00570 and AtCg00580 and AtCg00690 and AtCg00700) or (ATTanz_1_CG10360 and ATTanz_1_CG10590 and ATTanz_1_CG10940 and ATTanz_1_CG11450 and ATTanz_1_1G15490 and ATTanz_1_1G42390 and ATTanz_1_1G59910 and ATTanz_1_1G70640 and ATTanz_1_2G14190 and ATTanz_1_2G29960 and ATTanz_1_3G30260 and ATTanz_1_3G46540 and ATTanz_1_4G28350 and AtCg00070 and AtCg00080 and AtCg00220 and AtCg00270 and AtCg00300 and AtCg00550 and AtCg00560 and AtCg00570 and AtCg00580 and AtCg00690 and AtCg00700) or (ATTanz_1_CG10360 and ATTanz_1_CG10590 and ATTanz_1_CG10930 and ATTanz_1_CG11460 and ATTanz_1_1G15490 and ATTanz_1_1G42390 and ATTanz_1_1G59910 and ATTanz_1_1G70640 and ATTanz_1_2G14190 and ATTanz_1_2G29960 and ATTanz_1_3G30260 and ATTanz_1_3G46540 and ATTanz_1_4G28350 and AtCg00070 and AtCg00080 and AtCg00220 and AtCg00270 and AtCg00300 and AtCg00550 and AtCg00560 and AtCg00570 and AtCg00580 and AtCg00690 and AtCg00700) or (ATTanz_1_CG10300 and ATTanz_1_CG10540 and ATTanz_1_CG10930 and ATTanz_1_CG11570 and ATTanz_1_1G15490 and ATTanz_1_1G42390 and ATTanz_1_1G59910 and ATTanz_1_1G70640 and ATTanz_1_2G14190 and ATTanz_1_2G29960 and ATTanz_1_3G30260 and ATTanz_1_3G46540 and ATTanz_1_4G28350 and AtCg00070 and AtCg00080 and AtCg00220 and AtCg00270 and AtCg00300 and AtCg00550 and AtCg00560 and AtCg00570 and AtCg00580 and AtCg00690 and AtCg00700) or (ATTanz_1_CG10300 and ATTanz_1_CG10430 and ATTanz_1_CG11260 and ATTanz_1_CG11350 and ATTanz_1_1G15490 and ATTanz_1_1G42390 and ATTanz_1_1G59910 and ATTanz_1_1G70640 and ATTanz_1_2G14190 and ATTanz_1_2G29960 and ATTanz_1_3G30260 and ATTanz_1_3G46540 and ATTanz_1_4G28350 and AtCg00070 and AtCg00080 and AtCg00220 and AtCg00270 and AtCg00300 and AtCg00550 and AtCg00560 and AtCg00570 and AtCg00580 and AtCg00690 and AtCg00700) or (ATTanz_1_CG10300 and ATTanz_1_CG10430 and ATTanz_1_CG11250 and ATTanz_1_CG11360 and ATTanz_1_1G15490 and ATTanz_1_1G42390 and ATTanz_1_1G59910 and ATTanz_1_1G70640 and ATTanz_1_2G14190 and ATTanz_1_2G29960 and ATTanz_1_3G30260 and ATTanz_1_3G46540 and ATTanz_1_4G28350 and AtCg00070 and AtCg00080 and AtCg00220 and AtCg00270 and AtCg00300 and AtCg00550 and AtCg00560 and AtCg00570 and AtCg00580 and AtCg00690 and AtCg00700) or (ATTanz_1_CG10300 and ATTanz_1_CG10430 and ATTanz_1_CG11160 and ATTanz_1_CG11450 and ATTanz_1_1G15490 and ATTanz_1_1G42390 and ATTanz_1_1G59910 and ATTanz_1_1G70640 and ATTanz_1_2G14190 and ATTanz_1_2G29960 and ATTanz_1_3G30260 and ATTanz_1_3G46540 and ATTanz_1_4G28350 and AtCg00070 and AtCg00080 and AtCg00220 and AtCg00270 and AtCg00300 and AtCg00550 and AtCg00560 and AtCg00570 and AtCg00580 and AtCg00690 and AtCg00700) or (ATTanz_1_CG10300 and ATTanz_1_CG10430 and ATTanz_1_CG11150 and ATTanz_1_CG11460 and ATTanz_1_1G15490 and ATTanz_1_1G42390 and ATTanz_1_1G59910 and ATTanz_1_1G70640 and ATTanz_1_2G14190 and ATTanz_1_2G29960 and ATTanz_1_3G30260 and ATTanz_1_3G46540 and ATTanz_1_4G28350 and AtCg00070 and AtCg00080 and AtCg00220 and AtCg00270 and AtCg00300 and AtCg00550 and AtCg00560 and AtCg00570 and AtCg00580 and AtCg00690 and AtCg00700) or (ATTanz_1_CG10190 and ATTanz_1_CG10540 and ATTanz_1_CG11260 and ATTanz_1_CG11350 and ATTanz_1_1G15490 and ATTanz_1_1G42390 and ATTanz_1_1G59910 and ATTanz_1_1G70640 and ATTanz_1_2G14190 and ATTanz_1_2G29960 and ATTanz_1_3G30260 and ATTanz_1_3G46540 and ATTanz_1_4G28350 and AtCg00070 and AtCg00080 and AtCg00220 and AtCg00270 and AtCg00300 and AtCg00550 and AtCg00560 and AtCg00570 and AtCg00580 and AtCg00690 and AtCg00700) or (ATTanz_1_CG10190 and ATTanz_1_CG10540 and ATTanz_1_CG11250 and ATTanz_1_CG11360 and ATTanz_1_1G15490 and ATTanz_1_1G42390 and ATTanz_1_1G59910 and ATTanz_1_1G70640 and ATTanz_1_2G14190 and ATTanz_1_2G29960 and ATTanz_1_3G30260 and ATTanz_1_3G46540 and ATTanz_1_4G28350 and AtCg00070 and AtCg00080 and AtCg00220 and AtCg00270 and AtCg00300 and AtCg00550 and AtCg00560 and AtCg00570 and AtCg00580 and AtCg00690 and AtCg00700) or (ATTanz_1_CG10190 and ATTanz_1_CG10540 and ATTanz_1_CG11160 and ATTanz_1_CG11450 and ATTanz_1_1G15490 and ATTanz_1_1G42390 and ATTanz_1_1G59910 and ATTanz_1_1G70640 and ATTanz_1_2G14190 and ATTanz_1_2G29960 and ATTanz_1_3G30260 and ATTanz_1_3G46540 and ATTanz_1_4G28350 and AtCg00070 and AtCg00080 and AtCg00220 and AtCg00270 and AtCg00300 and AtCg00550 and AtCg00560 and AtCg00570 and AtCg00580 and AtCg00690 and AtCg00700) or (ATTanz_1_CG10190 and ATTanz_1_CG10540 and ATTanz_1_CG11150 and ATTanz_1_CG11460 and ATTanz_1_1G15490 and ATTanz_1_1G42390 and ATTanz_1_1G59910 and ATTanz_1_1G70640 and ATTanz_1_2G14190 and ATTanz_1_2G29960 and ATTanz_1_3G30260 and ATTanz_1_3G46540 and ATTanz_1_4G28350 and AtCg00070 and AtCg00080 and AtCg00220 and AtCg00270 and AtCg00300 and AtCg00550 and AtCg00560 and AtCg00570 and AtCg00580 and AtCg00690 and AtCg00700) or (ATTanz_1_CG10190 and ATTanz_1_CG10430 and ATTanz_1_CG11150 and ATTanz_1_CG11570 and ATTanz_1_1G15490 and ATTanz_1_1G42390 and ATTanz_1_1G59910 and ATTanz_1_1G70640 and ATTanz_1_2G14190 and ATTanz_1_2G29960 and ATTanz_1_3G30260 and ATTanz_1_3G46540 and ATTanz_1_4G28350 and AtCg00070 and AtCg00080 and AtCg00220 and AtCg00270 and AtCg00300 and AtCg00550 and AtCg00560 and AtCg00570 and AtCg00580 and AtCg00690 and AtCg00700) or (ATTanz_1_CG10040 and ATTanz_1_CG10590 and ATTanz_1_CG11350 and ATTanz_1_CG11360 and ATTanz_1_1G15490 and ATTanz_1_1G42390 and ATTanz_1_1G59910 and ATTanz_1_1G70640 and ATTanz_1_2G14190 and ATTanz_1_2G29960 and ATTanz_1_3G30260 and ATTanz_1_3G46540 and ATTanz_1_4G28350 and AtCg00070 and AtCg00080 and AtCg00220 and AtCg00270 and AtCg00300 and AtCg00550 and AtCg00560 and AtCg00570 and AtCg00580 and AtCg00690 and AtCg00700) or (ATTanz_1_CG10040 and ATTanz_1_CG10590 and ATTanz_1_CG11260 and ATTanz_1_CG11450 and ATTanz_1_1G15490 and ATTanz_1_1G42390 and ATTanz_1_1G59910 and ATTanz_1_1G70640 and ATTanz_1_2G14190 and ATTanz_1_2G29960 and ATTanz_1_3G30260 and

Subsystem: Water-water cycle